Propanoate metabolism in Azospirillum lipoferum (strain 4B)
Subsystem of Path2Models BMID000000140356, a genome-scale metabolic model of Azospirillum lipoferum (strain 4B). It holds 30 reactions and 47 genes.
The model assigns no subsystems; reactions are grouped by the KEGG pathway of their KEGG reaction, so a group may be only a fragment of its pathway. Arrows are two-way because the pipeline did not curate directions.

1. 3-Hydroxypropionyl-CoA hydro-lyase, EC 4.2.1.116, 4.2.1.17
   H2O + acryloyl-CoA(4-) ⇌ 3-hydroxypropanoyl-CoA(4-)  (intracellular)
   Genes: AZOLI_1115 or AZOLI_3178 or MetaCyc_GJAA_2046_MONOMER

2. R03158, EC 3.1.2.4
   H(+) + CoA + 3-hydroxypropanoate ⇌ 3-hydroxypropanoyl-CoA(4-) + H2O  (intracellular)

3. malonyl-CoA carboxy-lyase (acetyl-CoA-forming), EC 4.1.1.9
   H(+) + malonyl-CoA(5-) ⇌ CO(2) + acetyl-CoA(4-)  (intracellular)
   Genes: AZOLI_1863

4. Acetyl-CoA:acetyl-CoA C-acetyltransferase, EC 2.3.1.16, 2.3.1.9
   CoA + acetoacetyl-CoA(4-) ⇌ 2 acetyl-CoA(4-)  (intracellular)
   Genes: AZOLI_2388 or AZOLI_p10029 or AZOLI_p10676 or AZOLI_p30161

5. 3-Oxopropanoate:NAD+ oxidoreductase (decarboxylating, CoA-acetylating), EC 1.2.1.-, 1.2.1.18, 1.2.1.27
   CoA + 3-oxopropanoate + NAD(+) ⇌ NADH(2-) + CO(2) + acetyl-CoA(4-)  (intracellular)
   Genes: AZOLI_p10852 or AZOLI_p40073 or MetaCyc_GJAA_5150_MONOMER or MetaCyc_GJAA_3697_MONOMER

6. 3-Oxopropanoate:NADP+ oxidoreductase (decarboxylating, CoA-acetylating), EC 1.2.1.-, 1.2.1.18
   CO(2) + acetyl-CoA(4-) + NADPH ⇌ CoA + 3-oxopropanoate + NADP(+)  (intracellular)
   Genes: AZOLI_p10852 or AZOLI_p40073

7. L-Alanine:3-oxopropanoate aminotransferase, EC 2.6.1.18
   3-oxopropanoate + L-alanine zwitterion ⇌ beta-alanine zwitterion + pyruvate  (intracellular)
   Genes: AZOLI_p10850 or AZOLI_p20205 or MetaCyc_GJAA_3696_MONOMER

8. beta-alanine:2-oxoglutarate aminotransferase, EC 2.6.1.19, 2.6.1.55
   3-oxopropanoate + L-glutamate ⇌ beta-alanine zwitterion + 2-oxoglutarate  (intracellular)
   Genes: AZOLI_p20205 or AZOLI_p10850

9. (2S,3R)-3-hydroxybutane-1,2,3-tricarboxylate pyruvate-lyase (succinate-forming), EC 4.1.3.30
   pyruvate + succinate(2-) ⇌ (2S,3R)-3-hydroxybutane-1,2,3-tricarboxylate  (intracellular)
   Genes: MetaCyc_GJAA_3167_MONOMER

10. (2S,3R)-3-Hydroxybutane-1,2,3-tricarboxylate hydro-lyase, EC 4.2.1.99
   (2S,3R)-3-hydroxybutane-1,2,3-tricarboxylate ⇌ (Z)-but-2-ene-1,2,3-tricarboxylate + H2O  (intracellular)
   Genes: AZOLI_p30282 or MetaCyc_GJAA_4783_MONOMER

11. 3-oxopropanoate:NADP+ oxidoreductase (CoA-malonylating), EC 1.2.1.-, 1.2.1.18, 1.2.1.75
   H(+) + malonyl-CoA(5-) + NADPH ⇌ CoA + 3-oxopropanoate + NADP(+)  (intracellular)
   Genes: AZOLI_p10852 or AZOLI_p40073

12. 3-hydroxypropanoate:NAD+ oxidoreductase, EC 1.1.1.59
   H(+) + NADH(2-) + 3-oxopropanoate ⇌ NAD(+) + 3-hydroxypropanoate  (intracellular)
   Genes: MetaCyc_GJAA_4959_MONOMER

13. (S)-Methylmalonate semialdehyde:NAD+ oxidoreductase (CoA-propanoylating), EC 1.2.1.27
   CoA + NAD(+) + (S)-methylmalonate semialdehyde ⇌ NADH(2-) + CO(2) + propionyl-CoA(4-)  (intracellular)
   Genes: AZOLI_p10852 or AZOLI_p40073

14. 3-Oxopropanoate:NAD+ oxidoreductase (decarboxylating, CoA-acetylating), EC 1.2.1.18
   H(+) + NADH(2-) + (R)-methylmalonyl-CoA(5-) ⇌ CoA + NAD(+) + (S)-methylmalonate semialdehyde  (intracellular)
   Genes: AZOLI_p10852 or AZOLI_p40073

15. 2-Hydroxybutyrate:NAD+ oxidoreductase, EC 1.1.1.27
   H(+) + NADH(2-) + 2-oxobutanoate ⇌ 2-hydroxybutyrate + NAD(+)  (intracellular)
   Genes: AZOLI_2908

16. Propane-1,3-diol:NAD+ 1-oxidoreductase, EC 1.1.1.1, 1.1.1.202
   H(+) + NADH(2-) + propanal ⇌ propan-1-ol + NAD(+)  (intracellular)
   Genes: MetaCyc_GJAA_4867_MONOMER or MetaCyc_GJAA_683_MONOMER

17. Propanoyl-CoA:carbon-dioxide ligase (ADP-forming), EC 6.4.1.3
   H(+) + (S)-methylmalonyl-CoA(5-) + ADP + phosphate ⇌ ATP + bicarbonate + propionyl-CoA(4-)  (intracellular)
   Genes: AZOLI_p30501 or AZOLI_p30502

18. Acetyl-CoA:carbon-dioxide ligase (ADP-forming), EC 6.4.1.2
   H(+) + malonyl-CoA(5-) + ADP + phosphate ⇌ acetyl-CoA(4-) + ATP + bicarbonate  (intracellular)
   Genes: AZOLI_0969 or AZOLI_0970 or AZOLI_2641 or AZOLI_2926 or AZOLI_p20718

19. Acetoacetyl-CoA:acetate CoA-transferase, EC 2.8.3.8
   acetoacetate + acetyl-CoA(4-) ⇌ acetoacetyl-CoA(4-) + acetate  (intracellular)
   Genes: AZOLI_p40132 or AZOLI_p40133

20. propanoyl-CoA:phosphate propanoyltransferase, EC 2.3.1.8, 2.3.1.n10
   CoA + propanoyl phosphate ⇌ propionyl-CoA(4-) + phosphate  (intracellular)
   Genes: AZOLI_0598

21. propanoyl-CoA:formate C-propanoyltransferase, EC 2.3.1.54
   formate + propionyl-CoA(4-) ⇌ CoA + 2-oxobutanoate  (intracellular)
   Genes: AZOLI_p30290

22. 1-aminocyclopropane-1-carboxylate aminohydrolase (isomerizing), EC 3.5.99.7
   NH4(+) + 2-oxobutanoate ⇌ 1-aminocyclopropanecarboxylic acid zwitterion + H2O  (intracellular)
   Genes: AZOLI_p20559 or MetaCyc_GJAA_4340_MONOMER

23. Propionyladenylate:CoA propionyltransferase, EC 6.2.1.1, 6.2.1.17
   H(+) + AMP + propionyl-CoA(4-) ⇌ CoA + propanoyl-AMP(1-)  (intracellular)
   Genes: AZOLI_2214 or AZOLI_2526 or AZOLI_p10640

24. ATP:propanoate adenylyltransferase, EC 2.8.3.1, 6.2.1.1, 6.2.1.17
   H(+) + ATP + propionate ⇌ diphosphate(3-) + propanoyl-AMP(1-)  (intracellular)
   Genes: AZOLI_2214 or AZOLI_2526 or AZOLI_p10640

25. glycerone-phosphate phosphate-lyase (methylglyoxal-forming), EC 4.2.3.3
   methylglyoxal + phosphate ⇌ glycerone phosphate  (intracellular)
   Genes: AZOLI_p40491 or MetaCyc_GJAA_5548_MONOMER

26. ATP:propanoate phosphotransferase, EC 2.7.2.1, 2.7.2.15
   ATP + propionate ⇌ propanoyl phosphate + ADP  (intracellular)
   Genes: AZOLI_0599 or AZOLI_p20461

27. Succinate:CoA ligase (ADP-forming), EC 6.2.1.4, 6.2.1.5
   ADP + phosphate + succinyl-CoA(5-) ⇌ CoA + succinate(2-) + ATP  (intracellular)
   Genes: AZOLI_0205 or AZOLI_0206 or AZOLI_p10320

28. Succinate:CoA ligase (GDP-forming), EC 6.2.1.4
   H(+) + CoA + succinate(2-) + GTP ⇌ GDP(2-) + phosphate + succinyl-CoA(5-)  (intracellular)
   Genes: AZOLI_0205 or AZOLI_0206 or AZOLI_p10320

29. (R)-Methylmalonyl-CoA CoA-carbonylmutase, EC 5.4.99.2
   succinyl-CoA(5-) ⇌ (R)-methylmalonyl-CoA(5-)  (intracellular)
   Genes: AZOLI_p30500

30. Methylmalonyl-CoA epimerase, EC 5.1.99.1
   (R)-methylmalonyl-CoA(5-) ⇌ (S)-methylmalonyl-CoA(5-)  (intracellular)
   Genes: AZOLI_2188

Genes: AZOLI_0205, AZOLI_0206, AZOLI_p10320, AZOLI_2388, AZOLI_p10029, AZOLI_p10676, AZOLI_p30161, AZOLI_p30500, AZOLI_2188, AZOLI_p30501, AZOLI_p30502, AZOLI_p10852, AZOLI_p40073, AZOLI_1115, AZOLI_3178, MetaCyc_GJAA_2046_MONOMER, AZOLI_1863, MetaCyc_GJAA_5150_MONOMER, MetaCyc_GJAA_3697_MONOMER, AZOLI_p10850, AZOLI_p20205, MetaCyc_GJAA_3696_MONOMER, AZOLI_p40491, MetaCyc_GJAA_5548_MONOMER, AZOLI_0969, AZOLI_0970, AZOLI_2641, AZOLI_2926, AZOLI_p20718, AZOLI_0598, AZOLI_p30290, AZOLI_p30282, MetaCyc_GJAA_4783_MONOMER, AZOLI_2214, AZOLI_2526, AZOLI_p10640, AZOLI_0599, AZOLI_p20461, AZOLI_p40132, AZOLI_p40133, AZOLI_p20559, MetaCyc_GJAA_4340_MONOMER, AZOLI_2908, MetaCyc_GJAA_3167_MONOMER, MetaCyc_GJAA_4867_MONOMER, MetaCyc_GJAA_683_MONOMER, MetaCyc_GJAA_4959_MONOMER